One subsystem of AGORA2 Enterococcus faecalis TX0312, a genome-scale metabolic model of Enterococcus faecalis TX0312, version 2.01: 5 reactions and 11 genes.

- 4-Aminobutanal + Water + Nicotinamide adenine dinucleotide → 4-Aminobutanoate + 2 proton + Nicotinamide adenine dinucleotide - reduced in the cytosol. Aminobutyraldehyde Dehydrogenase (EC 1.2.1.-, 1.2.1.19, 1.2.1.3), encoded by (WP_002357511.1 or WP_002381370.1) or (HMPREF9508_RS11980 or WP_002381968.1). Rhea 19108; KEGG R02549; MetaNetX MNXR95191.
- 4-Aminobutanal + Water + Nicotinamide adenine dinucleotide phosphate ⇌ 4-Aminobutanoate + 2 proton + Nicotinamide adenine dinucleotide phosphate - reduced in the cytosol. 4-Aminobutyraldehyde:nad[c]+ oxidoreductase (EC 1.2.1.3), encoded by WP_002357511.1 or WP_002381370.1. MetaNetX MNXR14923.
- beta-Aminopropion aldehyde + Water + Nicotinamide adenine dinucleotide → beta-alanine + 2 proton + Nicotinamide adenine dinucleotide - reduced in the cytosol. Beta-Aminopropion Aldehyde:NAD+ Oxidoreductase, encoded by WP_002381370.1 or WP_002357511.1. MetaNetX MNXR95891.
- beta-Alanopine + Water + Nicotinamide adenine dinucleotide ⇌ beta-alanine + proton + Nicotinamide adenine dinucleotide - reduced + Pyruvate in the cytosol. N-(D-1-carboxyethyl)-beta-alanine:NAD+ oxidoreductase(beta-alanine-forming), encoded by WP_002355209.1 or HMPREF9508_RS13870 or WP_002406858.1.
- Water + N-Acetyl-beta-alanine ⇌ Acetate + beta-alanine in the cytosol. N-Acetyl-beta-alanine amidohydrolase, encoded by HMPREF9508_RS16425 or WP_002406900.1 or HMPREF9508_RS12865 or WP_002357814.1.

Subsystem: Beta-alanine metabolism